Pelethosoma_merdigallinarum_corn_gapFilled_adapted (ParkinsonLab/Chicken_microbiome): succinate to cytochrome c oxidase via plastocyanin
Organism: an organism or community that the file does not name
4 reactions and 1 gene.
The model file names no subsystems; reactions are grouped by the subsystem or pathway that their identifiers have in BiGG, VMH, KEGG or MetaCyc, so a group may be only a fragment of its pathway.

- Plastoquinol-1 + 2 Oxidized plastocyanin -> 2 H+ + 2 Reduced plastocyanin + Plastoquinone-1 in the cytosol. Plastoquinol:oxidized-plastocyanin oxidoreductase (EC 7.1.1.6, 1.10.9.1), encoded by k141_362_6797_5379.
- 2 Oxidized plastocyanin + Plastoquinol-9 -> 2 H+ + 2 Reduced plastocyanin + Plastoquinone A in the cytosol. Plastoquinol:oxidized-plastocyanin oxidoreductase (EC 7.1.1.6, 1.10.9.1), encoded by k141_362_6797_5379.
- 2 H+ [cytosol] + 2 Oxidized-Plastocyanins [cytosol] + (all-E)-2,3-dimethyl-5-(3,7,11,15,19,23,27,31,35-nonamethyl-2,6,10,14,18,22,26,30,34-hexatricontanonaenyl)-1,4-benzenediol [cytosol] -> 4 H+ [extracellular space] + (all-E)-2,3-dimethyl-5-(3,7,11,15,19,23,27,31,35-nonamethyl-2,6,10,14,18,22,26,30,34-hexatricontanonaenyl)-2,5-cyclohexadiene-1-4-dione [cytosol] + 2 Plastocyanin-Reduced [cytosol]. plastoquinol-plastocyanin reductase (EC 7.1.1.6, 1.10.9.1), encoded by k141_362_6797_5379.
- 2 Oxidized-Plastocyanins + plastoquinol A -> 4 H+ + Plastoquinone A + 2 Plastocyanin-Reduced in the cytosol. plastoquinol-plastocyanin reductase (EC 7.1.1.6, 1.10.9.1), encoded by k141_362_6797_5379.